# De Novo Triacylglycerol Biosynthesis TG(22:0/22:2(13Z,16Z)/14:1(9Z)) (PW171388)

Organism: Rattus norvegicus
Category: Metabolic
Propagated by homology from PW020751

## Summary
A triglyceride (TG, triacylglycerol, TAG, or triacylglyceride) is an ester derived from glycerol and three fatty acids. Triglycerides are the main constituents of body fat in humans and other animals, as well as vegetable fat. They are also present in the blood to enable the bidirectional transference of adipose fat and blood glucose from the liver, and are a major component of human skin oils. (Wikipedia) De novo biosynthesis of triglycerides is also known as the phosphatidic acid pathway, and it is mainly associated with the liver and adipose tissue. All membrane-localized enzymes are coloured dark green in the image. First, dihydroxyacetone phosphate (or glycerone phosphate) from glycolysis is used by the cytosolic enzyme glycerol-3-phosphate dehydrogenase [NAD(+)] to synthesize sn-glycerol 3-phosphate. Second, the mitochondrial outer membrane enzyme glycerol-3-phosphate acyltransferase esterifies an acyl-group to the sn-1 position of sn-glycerol 3-phosphate to form 1-acyl-sn-glycerol 3-phosphate (lysophosphatidic acid or LPA). The next three steps are localized to the endoplasmic reticulum membrane. The enzyme 1-acyl-sn-glycerol-3-phosphate acyltransferase converts LPA into phosphatidic acid (1,2-diacyl-sn-glycerol 3-phosphate) by esterifying an acyl-group to the sn-2 position of the glycerol backbone. Next, magnesium-dependent phosphatidate phosphatase catalyzes the conversion of phosphatidic acid into diacylglycerol. Last, the enzyme diacylglycerol O-acyltransferase synthesizes triacylglycerol from diacylglycerol and a fatty acyl-CoA.

## Proteins
Glycerol-3-phosphate dehydrogenase [NAD(+)], cytoplasmic (Gpd1, Q5I0F4)

## Metabolites
Coenzyme A; DG(22:0/22:2(13Z,16Z)/0:0); Dihydroxyacetone phosphate; Docosadienoyl-CoA; Docosanoyl-CoA; Glycerol 3-phosphate; Hydrogen Ion; LysoPA(22:0/0:0); Myristoleoyl-CoA; NAD; NADH; PA(22:0/22:2(13Z,16Z)); Phosphate; TG(22:0/22:2(13Z,16Z)/14:1(9Z)); Water

## Reactions among these elements
1. Dihydroxyacetone phosphate + NADH => Glycerol 3-phosphate + NAD; catalyst: Glycerol-3-phosphate dehydrogenase [NAD(+)], cytoplasmic
2. Docosanoyl-CoA + Glycerol 3-phosphate => Coenzyme A + LysoPA(22:0/0:0); catalyst: Glycerol-3-phosphate acyltransferase (Gpat2)
3. LysoPA(22:0/0:0) + Docosadienoyl-CoA => Coenzyme A + PA(22:0/22:2(13Z,16Z)); catalyst: 1-Acyl-sn-glycerol-3-phosphate acyltransferase
4. PA(22:0/22:2(13Z,16Z)) + Water => DG(22:0/22:2(13Z,16Z)/0:0) + Phosphate; catalyst: Phosphatidate phosphatase
5. DG(22:0/22:2(13Z,16Z)/0:0) + Myristoleoyl-CoA => TG(22:0/22:2(13Z,16Z)/14:1(9Z)) + Coenzyme A; catalyst: Diacylglycerol O-acyltransferase